# alpha-Linolenic acid metabolism - Staphylococcus xylosus C2a
KEGG pathway sxo00592
Organism: Staphylococcus xylosus C2a (Prokaryotes > Bacteria > Bacilli > Staphylococcus)
Projected from a reference pathway through KEGG orthologs, so not all of it need apply to this organism.
Class: Metabolism > Lipid metabolism

## Reactions
- 3-Oxo-OPC8-CoA => OPC6-CoA. OPC6-CoA + Acetyl-CoA <=> CoA + 3-Oxo-OPC8-CoA (R07891, EC 2.3.1.16). Catalysed by acetyl-CoA acyltransferase: SXYL_02652.
- 3-Oxo-OPC6-CoA => OPC4-CoA. OPC4-CoA + Acetyl-CoA <=> CoA + 3-Oxo-OPC6-CoA (R07895, EC 2.3.1.16). Catalysed by acetyl-CoA acyltransferase: SXYL_02652.
- 3-Oxo-OPC4-CoA => (+)-7-Isojasmonic acid CoA. (+)-7-Isojasmonic acid CoA + Acetyl-CoA <=> CoA + 3-Oxo-OPC4-CoA (R07899, EC 2.3.1.16). Catalysed by acetyl-CoA acyltransferase: SXYL_02652.
